AGORA2 Streptococcus pneumoniae GA58771: Glycine, serine, alanine, and threonine metabolism
Organism: Streptococcus pneumoniae GA58771
11 reactions and 8 genes.

1. aspartate kinase, irreversible
   L-aspartate + ATP → 4-Phospho-L-aspartate + ADP  (cytosol)
   Genes: 1105121.3.408.peg

2. aspartate-semialdehyde dehydrogenase, EC 1.2.1.11
   L-Aspartate 4-semialdehyde + NADP+ + phosphate ⇌ 4-Phospho-L-aspartate + H+ + NADPH  (cytosol)
   Genes: 1105121.3.1755_2.peg

3. homoserine dehydrogenase (NADH), EC 1.1.1.3
   L-homoserine + NAD+ ⇌ L-Aspartate 4-semialdehyde + H+ + NADH  (cytosol)
   Genes: 1105121.3.873.peg

4. homoserine dehydrogenase (NADPH), EC 1.1.1.3
   L-homoserine + NADP+ ⇌ L-Aspartate 4-semialdehyde + H+ + NADPH  (cytosol)
   Genes: 1105121.3.873.peg

5. homoserine kinase, EC 2.7.1.39
   ATP + L-homoserine → ADP + H+ + O-phosphonato-L-homoserine(2-)  (cytosol)
   Genes: 1105121.3.874_6.peg

6. Threonine Synthase, EC 4.2.3.1
   H2O + O-phosphonato-L-homoserine(2-) → phosphate + L-threonine  (cytosol)
   Genes: 1105121.3.1992.peg

7. L-Threonine Deaminase, EC 4.3.1.19
   L-threonine → 2-Oxobutanoate + Ammonium  (cytosol)
   Genes: 1105121.3.444_1.peg

8. 3-Phospho-D-glycerateNAD+ 2-oxidoreductase, EC 1.1.1.95
   3-Phospho-D-glycerate + NAD+ ⇌ 3-phosphonatooxypyruvate(3-) + H+ + NADH  (cytosol)

9. Phosphoserine Transaminase, EC 2.6.1.52
   3-phosphonatooxypyruvate(3-) + L-glutamate → 2-Oxoglutarate + O-Phospho-L-serine  (cytosol)

10. Phosphoserine Phosphatase (L-Serine), EC 3.1.3.3
   H2O + O-Phospho-L-serine → phosphate + L-serine  (cytosol)
   Genes: 1105121.3.1652_4.peg

11. Glycine Hydroxymethyltransferase, Reversible, EC 2.1.2.1
   L-serine + 5,6,7,8-Tetrahydrofolate ⇌ Glycine + H2O + 5,10-Methylenetetrahydrofolate  (cytosol)
   Genes: 1105121.3.1746.peg